NAD biosynthesis from 2-amino-3-carboxymuconate semialdehyde in an organism or community that the file does not name
Subsystem of MAG4 (Sahak212/metabolic_models), a genome-scale metabolic model of an organism or community that the file does not name. It holds 4 reactions and 2 genes.

1. ATP:nicotinamide-nucleotide adenylyltransferase (rxn00105_c0), EC 2.7.7.18
   ATP + Nicotinamide ribonucleotide <=> PPi + NAD  (cytosol)
   Genes: contig_4_458610_458008

2. ATP:nicotinamide-nucleotide adenylyltransferase (rxn02155_c0), EC 2.7.7.18
   ATP + Nicotinate ribonucleotide <=> PPi + Deamido-NAD  (cytosol)
   Genes: contig_4_458610_458008

3. deamido-NAD+:ammonia ligase (AMP-forming) (rxn00138_c0), EC 6.3.5.1
   NH3 + ATP + Deamido-NAD => PPi + 2 H+ + NAD + AMP  (cytosol)
   Genes: contig_2_286737_288572

4. Deamido-NAD+:L-glutamine amido-ligase (AMP-forming) (rxn00190_c0), EC 6.3.5.1
   H2O + ATP + L-Glutamine + Deamido-NAD => PPi + 2 H+ + NAD + L-Glutamate + AMP  (cytosol)
   Genes: contig_2_286737_288572

Genes: contig_4_458610_458008, contig_2_286737_288572